Path2Models BMID000000142638: Histidine metabolism
Organism: Mycobacterium tuberculosis (strain CCDC5079)
10 reactions and 12 genes.
The model assigns no subsystems; reactions are grouped by the KEGG pathway of their KEGG reaction, so a group may be only a fragment of its pathway. Arrows are two-way because the pipeline did not curate directions.

1. N-Methylhistamine:oxygen oxidoreductase (deaminating) (copper-containing) (MNXR3522_i), EC 1.4.3.4
   H2O + N(tele)-methylhistaminium + dioxygen <-> NH4(+) + hydrogen peroxide + 1-methylimidazole-4-acetaldehyde  (intracellular)
   Genes: CCDC5079_2925

2. 1-(5-phospho-D-ribosyl)-ATP:diphosphate phospho-alpha-D-ribosyl-transferase (MNXR55088_i), EC 2.4.2.17
   ATP + 5-phosphoribosyl diphosphate <-> diphosphate(3-) + 1-(5-phospho-D-ribosyl)-ATP  (intracellular)
   Genes: CCDC5079_1961

3. 5-Amino-2-oxopentanoate:2-oxoglutarate aminotransferase (MNXR31722_i), EC 2.6.1.9
   3-(imidazol-4-yl)-2-oxopropyl phosphate(2-) + L-glutamate <-> L-histidinol phosphate(1-) + 2-oxoglutarate  (intracellular)
   Genes: CCDC5079_1477 or CCDC5079_2068 or CCDC5079_3500

4. L-Histidinol-phosphate phosphohydrolase (MNXR2969_i), EC 3.1.3.15
   L-histidinol(1+) + phosphate <-> L-histidinol phosphate(1-) + H2O  (intracellular)
   Genes: CCDC5079_2892

5. D-erythro-1-(Imidazol-4-yl)glycerol 3-phosphate hydro-lyase (MNXR3090_i), EC 4.2.1.19
   3-(imidazol-4-yl)-2-oxopropyl phosphate(2-) + H2O <-> D-erythro-1-(imidazol-4-yl)glycerol 3-phosphate(2-)  (intracellular)
   Genes: CCDC5079_1478

6. R04558 (MNXR31741_i), EC 2.4.2.-, 4.1.3.-
   H(+) + D-erythro-1-(imidazol-4-yl)glycerol 3-phosphate(2-) + 5-amino-1-(5-phospho-D-ribosyl)imidazole-4-carboxamide(2-) + L-glutamate <-> 5-[(5-phospho-1-deoxy-D-ribulos-1-ylimino)methylamino]-1-(5-phospho-D-ribosyl)imidazole-4-carboxamide + L-glutamine zwitterion  (intracellular)
   Genes: CCDC5079_1482 or CCDC5079_1479

7. N-(5'-Phospho-D-ribosylformimino)-5-amino-1- (5''-phospho-D-ribosyl)-4-imidazolecarboxamide ketol-isomerase (MNXR4439_i), EC 5.3.1.16
   1-(5-phospho-D-ribosyl)-5-[(5-phospho-D-ribosylamino)methylideneamino]imidazole-4-carboxamide(4-) <-> 5-[(5-phospho-1-deoxy-D-ribulos-1-ylimino)methylamino]-1-(5-phospho-D-ribosyl)imidazole-4-carboxamide  (intracellular)
   Genes: CCDC5079_1480

8. 1-(5-phospho-D-ribosyl)-AMP 1,6-hydrolase (MNXR4424_i), EC 3.5.4.19
   1-(5-phospho-D-ribosyl)-5-[(5-phospho-D-ribosylamino)methylideneamino]imidazole-4-carboxamide(4-) <-> 1-(5-phosphoribosyl)-5'-AMP + H2O  (intracellular)
   Genes: CCDC5079_1483

9. L-histidinal:NAD+ oxidoreductase (MNXR59227_i), EC 1.1.1.23
   H2O + L-histidinal + NAD(+) <-> 2 H(+) + NADH(2-) + L-histidine zwitterion  (intracellular)
   Genes: CCDC5079_1476

10. L-Histidinol:NAD+ oxidoreductase (MNXR58251_i), EC 1.1.1.23
   H(+) + NADH(2-) + L-histidinal <-> L-histidinol(1+) + NAD(+)  (intracellular)
   Genes: CCDC5079_1476